bin.8.strict (franciscozorrilla/metaGEM): Vitamins and Cofactor Biosynthesis
Organism: an organism or community that the file does not name
3 reactions and 1 gene.
The model file names no subsystems; reactions are grouped by the subsystem or pathway that their identifiers have in BiGG, VMH, KEGG or MetaCyc, so a group may be only a fragment of its pathway.

1. 2C-methyl-D-erythritol 2,4 cyclodiphosphate dehydratase
   2-C-methyl-D-erythritol 2,4-cyclodiphosphate + H+ + Ferredoxin (reduced form 4:2) -> 1-hydroxy-2-methyl-2-(E)-butenyl 4-diphosphate + H2O + Ferredoxin (oxidized form 4:2)  (cytosol)
   Genes: NODE_31_length_25953_cov_6_645764

2. 5,10-methylenetetrahydrofolate reductase (FADH2), EC 1.7.99.5
   FADH2 + H+ + 5,10-Methylenetetrahydrofolate -> 5-Methyltetrahydrofolate + FAD  (cytosol)

3. Phosphopantothenate-cysteine ligase, EC 6.3.2.5
   D-4'-Phosphopantothenate + CTP + L-Cysteine -> N-((R)-4-Phosphopantothenoyl)-L-cysteine + CDP + H+ + Phosphate  (cytosol)